Cardiolipin Biosynthesis CL(8:0/10:0/11:0/i-19:0) (SMP0667037)

Organism: Rattus norvegicus
Category: Metabolite Pathway / Metabolic
Propagated by homology from SMP0226176

Description:
Cardiolipin (CL) is an important component of the inner mitochondrial membrane where it constitutes about 20% of the total lipid composition. It is essential for the optimal function of numerous enzymes that are involved in mitochondrial energy metabolism (Wikipedia). Cardiolipin biosynthesis occurs mainly in the mitochondria, but there also exists an alternative synthesis route for CDP-diacylglycerol that takes place in the endoplasmic reticulum. This second route may supplement this pathway. All membrane-localized enzymes are coloured dark green in the image. First, dihydroxyacetone phosphate (or glycerone phosphate) from glycolysis is used by the cytosolic enzyme glycerol-3-phosphate dehydrogenase [NAD(+)] to synthesize sn-glycerol 3-phosphate. Second, the mitochondrial outer membrane enzyme glycerol-3-phosphate acyltransferase esterifies an acyl-group to the sn-1 position of sn-glycerol 3-phosphate to form 1-acyl-sn-glycerol 3-phosphate (lysophosphatidic acid or LPA). Third, the enzyme 1-acyl-sn-glycerol-3-phosphate acyltransferase converts LPA into phosphatidic acid (PA or 1,2-diacyl-sn-glycerol 3-phosphate) by esterifying an acyl-group to the sn-2 position of the glycerol backbone. PA is then transferred to the inner mitochondrial membrane to continue cardiolipin synthesis. Fourth, magnesium-dependent phosphatidate cytidylyltransferase catalyzes the conversion of PA into CDP-diacylglycerol. Fifth, CDP-diacylglycerol--glycerol-3-phosphate 3-phosphatidyltransferase synthesizes phosphatidylglycerophosphate (PGP). Sixth, phosphatidylglycerophosphatase and protein-tyrosine phosphatase dephosphorylates PGP to form phosphatidylglycerol (PG). Last, cardiolipin synthase catalyzes the synthesis of cardiolipin by transferring a phosphatidyl group from a second CDP-diacylglycerol to PG. It requires a divalent metal cation cofactor.

References:
PMID 15057822, PMID 22673903, PMID 15489334, PMID 15632090